A KEGG organism pathway
Organism: Pantoea vagans FDAARGOS_160 (Prokaryotes > Bacteria > Enterobacteria > Pantoea)
Projected from a reference pathway through KEGG orthologs, so not all of it need apply to this organism.

Reaction sequence 1:
1) D-Glyceraldehyde 3-phosphate + Pyruvate <=> 1-Deoxy-D-xylulose 5-phosphate. Pyruvate + D-Glyceraldehyde 3-phosphate <=> 1-Deoxy-D-xylulose 5-phosphate + CO2 (R05636, EC 2.2.1.7). Catalysed by 1-deoxy-D-xylulose-5-phosphate synthase: AL522_09130.
2) 1-Deoxy-D-xylulose 5-phosphate => 2-C-Methyl-D-erythritol 4-phosphate. 2-C-Methyl-D-erythritol 4-phosphate + NADP+ <=> 1-Deoxy-D-xylulose 5-phosphate + NADPH + H+ (R05688, EC 1.1.1.267). Catalysed by 1-deoxy-D-xylulose-5-phosphate reductoisomerase: AL522_07980.
3) 2-C-Methyl-D-erythritol 4-phosphate => 4-(Cytidine 5'-diphospho)-2-C-methyl-D-erythritol. 2-C-Methyl-D-erythritol 4-phosphate + CTP <=> 4-(Cytidine 5'-diphospho)-2-C-methyl-D-erythritol + Diphosphate (R05633, EC 2.7.7.60). Catalysed by 2-C-methyl-D-erythritol 4-phosphate cytidylyltransferase: AL522_19325.
4) 4-(Cytidine 5'-diphospho)-2-C-methyl-D-erythritol => 2-Phospho-4-(cytidine 5'-diphospho)-2-C-methyl-D-erythritol. 4-(Cytidine 5'-diphospho)-2-C-methyl-D-erythritol + ATP <=> 2-Phospho-4-(cytidine 5'-diphospho)-2-C-methyl-D-erythritol + ADP (R05634, EC 2.7.1.148). Catalysed by 4-diphosphocytidyl-2-C-methyl-D-erythritol kinase: AL522_12610.
5) 2-Phospho-4-(cytidine 5'-diphospho)-2-C-methyl-D-erythritol => 2-C-Methyl-D-erythritol 2,4-cyclodiphosphate. 2-Phospho-4-(cytidine 5'-diphospho)-2-C-methyl-D-erythritol <=> 2-C-Methyl-D-erythritol 2,4-cyclodiphosphate + CMP (R05637, EC 4.6.1.12). Catalysed by 2-C-methyl-D-erythritol 2,4-cyclodiphosphate synthase: AL522_19320.
6) 2-C-Methyl-D-erythritol 2,4-cyclodiphosphate => 1-Hydroxy-2-methyl-2-butenyl 4-diphosphate. 2-C-Methyl-D-erythritol 2,4-cyclodiphosphate + 2 Reduced ferredoxin <=> 1-Hydroxy-2-methyl-2-butenyl 4-diphosphate + H2O + 2 Oxidized ferredoxin (R08689, EC 1.17.7.1). Catalysed by (E)-4-hydroxy-3-methylbut-2-enyl-diphosphate synthase: AL522_18435. Alternatively: 1-Hydroxy-2-methyl-2-butenyl 4-diphosphate + H2O + Oxidized flavodoxin <=> 2-C-Methyl-D-erythritol 2,4-cyclodiphosphate + Reduced flavodoxin (R10859, EC 1.17.7.3). Catalysed by (E)-4-hydroxy-3-methylbut-2-enyl-diphosphate synthase: AL522_18435.
7) 1-Hydroxy-2-methyl-2-butenyl 4-diphosphate => Isopentenyl diphosphate. 1-Hydroxy-2-methyl-2-butenyl 4-diphosphate + 2 Reduced ferredoxin + 2 H+ <=> Isopentenyl diphosphate + 2 Oxidized ferredoxin + H2O (R05884, EC 1.17.7.4). Catalysed by 4-hydroxy-3-methylbut-2-en-1-yl diphosphate reductase: AL522_07380.
8) Isopentenyl diphosphate <=> Dimethylallyl diphosphate (R01123, EC 5.3.3.2). Catalysed by isopentenyl-diphosphate Delta-isomerase: AL522_10465.

Reaction sequence 2:
1) Dimethylallyl diphosphate + Isopentenyl diphosphate => Geranyl diphosphate. Dimethylallyl diphosphate + Isopentenyl diphosphate <=> Diphosphate + Geranyl diphosphate (R01658, EC 2.5.1.1). Catalysed by farnesyl diphosphate synthase: AL522_09135; geranylgeranyl diphosphate synthase, type II: AL522_02510.
2) Geranyl diphosphate + Isopentenyl diphosphate => trans,trans-Farnesyl diphosphate. Geranyl diphosphate + Isopentenyl diphosphate <=> Diphosphate + trans,trans-Farnesyl diphosphate (R02003, EC 2.5.1.10). Catalysed by farnesyl diphosphate synthase: AL522_09135; geranylgeranyl diphosphate synthase, type II: AL522_02510.
3) trans,trans-Farnesyl diphosphate + Isopentenyl diphosphate => Geranylgeranyl diphosphate. trans,trans-Farnesyl diphosphate + Isopentenyl diphosphate <=> Diphosphate + Geranylgeranyl diphosphate (R02061, EC 2.5.1.29). Catalysed by geranylgeranyl diphosphate synthase, type II: AL522_02510.

Further reactions:
- trans-Anhydromevalonate 5-phosphate => Isopentenyl phosphate. trans-Anhydromevalonate 5-phosphate <=> Isopentenyl phosphate + CO2 (R12895, EC 4.1.1.126). Catalysed by flavin prenyltransferase: AL522_17640, AL522_22420.
- 1-Hydroxy-2-methyl-2-butenyl 4-diphosphate => Dimethylallyl diphosphate. Dimethylallyl diphosphate + 2 Oxidized ferredoxin + H2O <=> 1-Hydroxy-2-methyl-2-butenyl 4-diphosphate + 2 Reduced ferredoxin + 2 H+ (R08210, EC 1.17.7.4). Catalysed by 4-hydroxy-3-methylbut-2-en-1-yl diphosphate reductase: AL522_07380.
- trans,trans-Farnesyl diphosphate => di-trans,poly-cis-Undecaprenyl diphosphate. trans,trans-Farnesyl diphosphate + 8 Isopentenyl diphosphate <=> di-trans,poly-cis-Undecaprenyl diphosphate + 8 Diphosphate (R06447, EC 2.5.1.31). Catalysed by undecaprenyl diphosphate synthase: AL522_07985.
- trans,trans-Farnesyl diphosphate => all-trans-Octaprenyl diphosphate. trans,trans-Farnesyl diphosphate + 5 Isopentenyl diphosphate <=> all-trans-Octaprenyl diphosphate + 5 Diphosphate (R09248, EC 2.5.1.90). Catalysed by octaprenyl-diphosphate synthase: AL522_06375.

The pathway described above: Terpenoid backbone biosynthesis - Pantoea vagans FDAARGOS_160
KEGG pathway pagg00900
Class: Metabolism > Metabolism of terpenoids and polyketides

Terpenoids, also known as isoprenoids, are a large class of natural products consisting of isoprene (C5) units. There are two biosynthetic pathways, the mevalonate pathway and the non-mevalonate pathway or the MEP/DOXP pathway, for the terpenoid building blocks: isopentenyl diphosphate (IPP) and dimethylallyl diphosphate (DMAPP). The action of prenyltransferases then generates higher-order building blocks: geranyl diphosphate (GPP), farsenyl diphosphate (FPP), and geranylgeranyl diphosphate (GGPP), which are the precursors of monoterpenoids (C10), sesquiterpenoids (C15), and diterpenoids (C20), respectively. Condensation of these building blocks gives rise to the precursors of sterols (C30) and carotenoids (C40). The MEP/DOXP pathway is absent in higher animals and fungi, but in green plants the MEP/DOXP and mevalonate pathways co-exist in separate cellular compartments. The MEP/DOXP pathway, operating in the plastids, is responsible for the formation of essential oil monoterpenes and linalyl acetate, some sesquiterpenes, diterpenes, and carotenoids and phytol. The mevalonate pathway, operating in the cytosol, gives rise to triterpenes, sterols, and most sesquiterpenes.

Modules complete in this genome:
- C10-C20 isoprenoid biosynthesis, bacteria (M00364)
- C5 isoprenoid biosynthesis, non-mevalonate pathway (M00096)
